filtered-Reactions.tbl (DriesClose/Validation-PaRMMoSaHN): uracil degradation I (reductive)
Organism: an organism or community that the file does not name
3 reactions and 1 gene.

1. 5,6-Dihydrouracil:NADP+ oxidoreductase, EC 1.3.1.2
   NADP + Hydrouracil ⇌ H+ + NADPH + Uracil  (cytosol)
   Genes: KDHFCO_06170

2. 5,6-Dihydrothymine:NADP+ oxidoreductase, EC 1.3.1.2
   NADP + Dihydrothymine ⇌ H+ + NADPH + Thymine  (cytosol)
   Genes: KDHFCO_06170

3. 5,6-dihydro-5-fluorouracil:NADP+ 5-oxidoreductase, EC 1.3.1.2
   H+ + NADPH + 5-FU ⇌ NADP + 5-Fluorodihydrouracil  (cytosol)
   Genes: KDHFCO_06170